One subsystem of Model Exported from COBRA Toolbox (Rimmi-K/chkn26), a genome-scale metabolic model of an organism or community that the file does not name: 34 reactions and 18 genes.

1. UDPglucose pyrophosphohydrolase, EC 3.6.1.9
   H2O + UTP → 2 H+ + 2 phosphate + UMP  (unknownCompartment2)
   Genes: 426929 or 426928

2. UDPglucose pyrophosphohydrolase, EC 3.6.1.9
   H2O + UDPglucose → 2 H+ + D-Glucose 1-phosphate + UMP  (unknownCompartment9)
   Genes: 426929 or 426928

3. alpha-amylase, extracellular (strch1 -> strch2), EC 3.2.1.1
   8 H2O + starch, structure 1 (1,6-{7[1,4-Glc], 4[1,4-Glc]}) → 8 D-glucose + starch, structure 2 (1,6-{2[1,4-Glc], [1,4-Glc]})  (unknownCompartment2)
   Genes: 414139 or 414140

4. RE0915, EC 3.2.1.1
   H2O + Maltotetraose ⇌ D-glucose + maltotriose  (unknownCompartment2)
   Genes: 414139 or 414140

5. Alpha-Amylase, EC 3.2.1.20, 3.2.1.74
   H2O + maltopentaose ⇌ D-glucose + Maltotetraose  (unknownCompartment2)
   Genes: 414140 or 414139

6. Alpha-Amylase, EC 3.2.1.20
   H2O + Maltohexaose ⇌ D-glucose + maltopentaose  (unknownCompartment2)
   Genes: 414140 or 414139

7. Alpha-Amylase, EC 3.2.1.20
   H2O + maltoheptaose ⇌ D-glucose + Maltohexaose  (unknownCompartment2)
   Genes: 414140 or 414139

8. RE0915, EC 3.2.1.1
   H2O + Maltotetraose ⇌ D-Fructose + maltotriose  (unknownCompartment2)
   Genes: 414139 or 414140

9. Maltodextrin glucosidase (maltotriose), extracellular, EC 3.2.1.20
   H2O + maltotriose → D-glucose + Maltose  (unknownCompartment2)
   Genes: 417691 or 423232

10. alpha-glucosidase, extracellular, EC 3.2.1.20
   H2O + Maltose → 2 D-glucose  (unknownCompartment2)
   Genes: 417691 or 423232

11. Oligo-1,6-glucosidase (strch2 ->strch3), extracellular
   H2O + starch, structure 2 (1,6-{2[1,4-Glc], [1,4-Glc]}) → D-glucose + Maltose  (unknownCompartment2)

12. alpha-amylase, extracellular (glygn2 -> glygn4), EC 3.2.1.1
   8 H2O + glycogen, structure 2 (glycogenin-1,6-{7[1,4-Glc], 4[1,4-Glc]}) → 8 D-glucose + glycogen, structure 4 (glycogenin-1,6-{2[1,4-Glc], [1,4-Glc]})  (unknownCompartment2)
   Genes: 414139 or 414140

13. Oligo-1,6-glucosidase (glygn4 -> glygn5), extracellular
   H2O + glycogen, structure 4 (glycogenin-1,6-{2[1,4-Glc], [1,4-Glc]}) → D-glucose + glycogen, structure 5 (glycogenin-2[1,4-Glc])  (unknownCompartment2)

14. Glucoamylase, extracellular (glygn5 -> malt)
   H2O + glycogen, structure 5 (glycogenin-2[1,4-Glc]) → Maltose + Tyr-194 of apo-glycogenin protein (primer for glycogen synthesis)  (unknownCompartment2)
   Genes: 425007

15. glucoamylase, golgi apparatus (glygn5 -> malt), EC 3.2.1.3
   H2O + glycogen, structure 5 (glycogenin-2[1,4-Glc]) → Maltose + Tyr-194 of apo-glycogenin protein (primer for glycogen synthesis)  (unknownCompartment3)
   Genes: 425007

16. alpha-glucosidase, golgi apparatus, EC 3.2.1.20
   H2O + Maltose → 2 D-glucose  (unknownCompartment3)
   Genes: 425007

17. Glucan 1, 4-Alpha-Glucosidase, EC 3.2.1.3
   H2O + Dextrin → D-glucose + Dextrin(N-1)  (unknownCompartment3)
   Genes: 425007

18. Maltodextrin glucosidase (maltotriose), EC 3.2.1.20
   H2O + maltotriose → Maltose + D-glucose  (unknownCompartment9)
   Genes: 416462

19. alpha-glucosidase, membrane, EC 3.2.1.20
   H2O + Maltose → 2 D-glucose  (unknownCompartment9)
   Genes: 416462

20. Maltodextrin glucosidase (maltotriose), lysosome, EC 3.2.1.20
   H2O + maltotriose → Maltose + D-glucose  (unknownCompartment4)
   Genes: 422082

21. alpha-glucosidase, lysosomal, EC 3.2.1.20
   H2O + Maltose → 2 D-glucose  (unknownCompartment4)
   Genes: 422082

22. EC:2.4.1.1
   7 phosphate + glycogen, structure 3 (glycogenin-7[1,4-Glc]) → 7 D-Glucose 1-phosphate + primed glycogenin (glycogenin-8[1,4-Glc])  (unknownCompartment6)
   Genes: 424474

23. glycogen phosphorylase (glygn2 -> dxtrn), EC 2.4.1.1
   3 phosphate + glycogen, structure 2 (glycogenin-1,6-{7[1,4-Glc], 4[1,4-Glc]}) → 3 D-Glucose 1-phosphate + phosphorylase-limit dextrin (glycogenin-1,6{4[1,4-Glc], 4[1,4-Glc]})  (unknownCompartment6)
   Genes: 424474

24. glycogen synthase (ggn -> glygn1), EC 2.4.1.11
   3 UDPglucose + primed glycogenin (glycogenin-8[1,4-Glc]) → 3 H+ + 3 UDP + glycogen, structure 1 (glycogenin-11[1,4-Glc])  (unknownCompartment8)
   Genes: 425050 or 418660

25. Maltodextrin glucosidase (maltotriose), EC 3.2.1.20
   H2O + maltotriose → D-glucose + Maltose  (cytosol)
   Genes: 423232
   Evidence: PMID 12370436

26. alpha-glucosidase, EC 3.2.1.20
   H2O + Maltose → 2 D-glucose  (cytosol)
   Genes: 425007 or 422082 or 423232

27. 3-Phospho-D-Glyceroyl-Phosphate:Alpha-D-Glucose-1-Phosphate 6-Phosphotransferase, EC 2.7.1.106
   D-Glucose 1-phosphate + 3-Phospho-D-glyceroyl phosphate → 3-Phospho-D-glycerate + D-Glucose 1,6-Bisphosphate  (cytosol)
   Genes: 419052

28. EC:2.4.1.1
   7 phosphate + glycogen, structure 3 (glycogenin-7[1,4-Glc]) → 7 D-Glucose 1-phosphate + primed glycogenin (glycogenin-8[1,4-Glc])  (cytosol)
   Genes: 421248 or 378909

29. glycogen synthase (ggn -> glygn1), EC 2.4.1.11
   3 UDPglucose + primed glycogenin (glycogenin-8[1,4-Glc]) → 3 H+ + 3 UDP + glycogen, structure 1 (glycogenin-11[1,4-Glc])  (cytosol)
   Genes: (418660 and 107050456 and 418201 and 425050) or (107050456 and 425050) or (418660 and 418201)

30. 1,4-alpha-glucan branching enzyme (glygn1 -> glygn2), EC 2.4.1.18
   glycogen, structure 1 (glycogenin-11[1,4-Glc]) → glycogen, structure 2 (glycogenin-1,6-{7[1,4-Glc], 4[1,4-Glc]})  (cytosol)
   Genes: 427964

31. glycogen phosphorylase (glygn2 -> dxtrn), EC 2.4.1.1
   3 phosphate + glycogen, structure 2 (glycogenin-1,6-{7[1,4-Glc], 4[1,4-Glc]}) → 3 D-Glucose 1-phosphate + phosphorylase-limit dextrin (glycogenin-1,6{4[1,4-Glc], 4[1,4-Glc]})  (cytosol)
   Genes: 421248 or 378909

32. glycogen debranching enzyme
   H2O + phosphorylase-limit dextrin (glycogenin-1,6{4[1,4-Glc], 4[1,4-Glc]}) → D-glucose + glycogen, structure 3 (glycogenin-7[1,4-Glc])  (cytosol)

33. Glycogen phosphorylase (amyls -> glc-D)
   7 H2O + glycogen, structure 3 (glycogenin-7[1,4-Glc]) → 7 D-glucose + Tyr-194 of apo-glycogenin protein (primer for glycogen synthesis)  (cytosol)
   Genes: 421248 or 378909

34. Glycogenin self-glucosylation
   8 UDPglucose + Tyr-194 of apo-glycogenin protein (primer for glycogen synthesis) → 8 H+ + 8 UDP + primed glycogenin (glycogenin-8[1,4-Glc])  (cytosol)
   Genes: (418660 and 418201) or (418201 and 425050) or (107050456 and 425050) or (418660 and 107050456)

Genes: 426929, 426928, 416462, 417691, 423232, 422082, 419052, 421248, 378909, 418660, 107050456, 418201, 425050, 427964, 414139, 414140, 425007, 424474

Subsystem: Starch and sucrose metabolism